A KEGG organism pathway
Organism: Streptococcus agalactiae SA20 (Prokaryotes > Bacteria > Bacilli > Streptococcus)
Projected from a reference pathway through KEGG orthologs, so not all of it need apply to this organism.

[Reactions]
- 1-Acyl-sn-glycerol 3-phosphate => Phosphatidate. Phosphatidate + CoA <=> 1-Acyl-sn-glycerol 3-phosphate + Acyl-CoA (R02241, EC 2.3.1.51). Catalysed by 1-acyl-sn-glycerol-3-phosphate acyltransferase: plsC (SaSA20_0654).
- Acyl phosphate + sn-Glycerol 3-phosphate => 1-Acyl-sn-glycerol 3-phosphate. Acyl phosphate + sn-Glycerol 3-phosphate <=> 1-Acyl-sn-glycerol 3-phosphate + Orthophosphate (R12241, EC 2.3.1.275). Catalysed by acyl phosphate:glycerol-3-phosphate acyltransferase: plsY (SaSA20_0977).
- 1,2-Diacyl-sn-glycerol => Phosphatidate. ATP + 1,2-Diacyl-sn-glycerol <=> ADP + Phosphatidate (R02240, EC 2.7.1.107). Catalysed by diacylglycerol kinase (ATP): SaSA20_0726.
- Diglucosyldiacylglycerol => Glycerophosphoglycoglycerolipid. Phosphatidylglycerol + Diglucosyldiacylglycerol <=> 1,2-Diacyl-sn-glycerol + Glycerophosphoglycoglycerolipid (R05081, EC 2.7.8.20). Catalysed by lipoteichoic acid synthase: SaSA20_1121.
- Digalactosyl-diacylglycerol => 1,2-Diacyl-3-beta-D-galactosyl-sn-glycerol. Digalactosyl-diacylglycerol + H2O <=> 1,2-Diacyl-3-beta-D-galactosyl-sn-glycerol + D-Galactose (R04470, EC 3.2.1.22). Catalysed by alpha-galactosidase: SaSA20_0415.
- 1,2-Diacyl-sn-glycerol => 1,2-Diacyl-3-alpha-D-glucosyl-sn-glycerol. UDP-glucose + 1,2-Diacyl-sn-glycerol <=> UDP + 1,2-Diacyl-3-alpha-D-glucosyl-sn-glycerol (R10850, EC 2.4.1.337). Catalysed by 1,2-diacylglycerol 3-alpha-glucosyltransferase: SaSA20_0587.
- 1,2-Diacyl-3-alpha-D-glucosyl-sn-glycerol => alpha-Kojibiosyldiacylglycerol. UDP-glucose + 1,2-Diacyl-3-alpha-D-glucosyl-sn-glycerol <=> UDP + alpha-Kojibiosyldiacylglycerol (R05164, EC 2.4.1.208). Catalysed by 1,2-diacylglycerol-3-alpha-glucose alpha-1,2-glucosyltransferase: SaSA20_0586.
- alpha-Kojibiosyldiacylglycerol => Glycerophosphoglycoglycerolipid. Phosphatidylglycerol + alpha-Kojibiosyldiacylglycerol <=> 1,2-Diacyl-sn-glycerol + Glycerophosphoglycoglycerolipid (R10849, EC 2.7.8.20). Catalysed by lipoteichoic acid synthase: SaSA20_1121.
- Glycerone => Glycerone phosphate. Phosphoenolpyruvate + Glycerone <=> Pyruvate + Glycerone phosphate (R01012, EC 2.7.1.121). Catalysed by phosphoenolpyruvate---glycerone phosphotransferase subunit DhaK: SaSA20_1363; phosphoenolpyruvate---glycerone phosphotransferase subunit DhaL: SaSA20_1364; phosphoenolpyruvate---glycerone phosphotransferase subunit DhaM: SaSA20_1365.
- D-Glycerate => 2-Phospho-D-glycerate. D-Glycerate + ATP <=> 2-Phospho-D-glycerate + ADP (R08572, EC 2.7.1.165). Catalysed by glycerate 2-kinase: SaSA20_0667.
- Acyl-[acyl-carrier protein] => Acyl phosphate. Acyl-[acyl-carrier protein] + Orthophosphate <=> Acyl phosphate + Acyl-carrier protein (R12240, EC 2.3.1.274). Catalysed by phosphate acyltransferase: plsX (SaSA20_0021).

The pathway described above: Glycerolipid metabolism - Streptococcus agalactiae SA20
KEGG pathway sags00561
Class: Metabolism > Lipid metabolism
